Transport in Mycoplasmoides genitalium
Subsystem of Mycoplasma genitalium G-37 SEED model (ModelSEED/ProjectNotebooks), a genome-scale metabolic model of Mycoplasmoides genitalium. It holds 84 reactions and 25 genes.
The model file names no subsystems; reactions are grouped by the subsystem or pathway that their identifiers have in BiGG, VMH, KEGG or MetaCyc, so a group may be only a fragment of its pathway.

1. N-Acetyl-D-glucosamine transport via PEP:Pyr PTS (rxn05485)
   Phosphoenolpyruvate [cytosol] + N-Acetyl-D-glucosamine [extracellular] → Pyruvate [cytosol] + N-Acetyl-D-glucosamine 6-phosphate [cytosol]
   Genes: peg.41 and peg.443

2. Acyl Coenzyme A transport (rxn12632)
   Acyl-CoA [extracellular] → Acyl-CoA [cytosol]
   Genes: unknown gene

3. acetate transport in/out via proton symport (rxn05488), EC 2.A.1.13.-
   Acetate [extracellular] + H+ [extracellular] ⇌ Acetate [cytosol] + H+ [cytosol]
   Genes: unknown gene

4. adenine transport in via proton symport (rxn05491)
   H+ [extracellular] + Adenine [extracellular] ⇌ H+ [cytosol] + Adenine [cytosol]
   Genes: unknown gene

5. 2-oxoglutarate transport in via proton symport (rxn05493), EC 2.A.1.6.-
   2-Oxoglutarate [extracellular] + H+ [extracellular] → 2-Oxoglutarate [cytosol] + H+ [cytosol]
   Genes: unknown gene

6. arbutin transport via PEP:Pyr PTS (rxn05501), EC 2.7.1.69
   Phosphoenolpyruvate [cytosol] + Ursin [extracellular] → Pyruvate [cytosol] + Arbutin-6P [cytosol]
   Genes: peg.41 and peg.443

7. ARGt2 (rxn05303)
   L-Arginine [extracellular] + H+ [extracellular] → L-Arginine [cytosol] + H+ [cytosol]
   Genes: unknown gene

8. L-asparagine transport in via proton symport (rxn05508)
   H+ [extracellular] + L-Asparagine [extracellular] → H+ [cytosol] + L-Asparagine [cytosol]
   Genes: unknown gene

9. calcium transport via ABC system (rxn10447), EC 3.6.3.-
   H2O [cytosol] + ATP [cytosol] + Ca2+ [extracellular] → ADP [cytosol] + Phosphate [cytosol] + Ca2+ [cytosol] + H+ [cytosol]
   Genes: peg.73

10. cellobiose transport via PEP:Pyr PTS (rxn05518), EC 2.7.1.69
   Phosphoenolpyruvate [cytosol] + CELB [extracellular] → Pyruvate [cytosol] + cellobiose 6-phoshate [cytosol]
   Genes: peg.41 and peg.443

11. chlorideion transport out via diffusion (rxn10473)
   Cl- [extracellular] ⇌ Cl- [cytosol]
   Genes: unknown gene

12. CO2 transport via diffusion (rxn05467)
   CO2 [extracellular] ⇌ CO2 [cytosol]
   Genes: none (spontaneous)

13. Cobalt-ABC transport (rxn05166)
   H2O [cytosol] + ATP [cytosol] + Co2+ [extracellular] → ADP [cytosol] + Phosphate [cytosol] + H+ [cytosol] + Co2+ [cytosol]
   Genes: peg.182 and peg.183 and peg.184

14. CoA transporter (rxn10832)
   CoA [extracellular] → CoA [cytosol]
   Genes: unknown gene

15. cytosine transport in via proton symport (rxn05527)
   H+ [extracellular] + Cytosine [extracellular] → H+ [cytosol] + Cytosine [cytosol]
   Genes: unknown gene

16. Copper transport via ABC system (rxn10481)
   H2O [cytosol] + ATP [cytosol] + Cu2+ [extracellular] → ADP [cytosol] + Phosphate [cytosol] + Cu2+ [cytosol] + H+ [cytosol]
   Genes: unknown gene

17. Dinucleoside transport (dATP) (rxn12647)
   dATP [extracellular] → dATP [cytosol]
   Genes: unknown gene

18. Dinucleoside transport (dGTP) (rxn12648)
   dGTP [extracellular] → dGTP [cytosol]
   Genes: unknown gene

19. Dipeptide transport via ABC system (ala-asp) (rxn05533), EC 3.6.3.23, 3.A.1.5.-
   H2O [cytosol] + ATP [cytosol] + ala-L-asp-L [extracellular] → ADP [cytosol] + Phosphate [cytosol] + H+ [cytosol] + ala-L-asp-L [cytosol]
   Genes: peg.79 and peg.80 and peg.81 and peg.82

20. Dipeptide transport via ABC system (gly-glu) (rxn05534)
   H2O [cytosol] + ATP [cytosol] + gly-glu-L [extracellular] → ADP [cytosol] + Phosphate [cytosol] + H+ [cytosol] + gly-glu-L [cytosol]
   Genes: peg.79 and peg.80 and peg.81 and peg.82

21. Dipeptide transport via ABC system (gly-met) (rxn05535), EC 3.6.3.23, 3.A.1.5.-
   H2O [cytosol] + ATP [cytosol] + Gly-Met [extracellular] → ADP [cytosol] + Phosphate [cytosol] + H+ [cytosol] + Gly-Met [cytosol]
   Genes: peg.79 and peg.80 and peg.81 and peg.82

22. Dipeptide transport via ABC system (met-ala) (rxn05536), EC 3.A.1.5.-
   H2O [cytosol] + ATP [cytosol] + met-L-ala-L [extracellular] → ADP [cytosol] + Phosphate [cytosol] + H+ [cytosol] + met-L-ala-L [cytosol]
   Genes: peg.79 and peg.80 and peg.81 and peg.82

23. Dipeptide transport via ABC system (gly-asp) (rxn05537), EC 3.6.3.23
   H2O [cytosol] + ATP [cytosol] + gly-asp-L [extracellular] → ADP [cytosol] + Phosphate [cytosol] + H+ [cytosol] + gly-asp-L [cytosol]
   Genes: peg.79 and peg.80 and peg.81 and peg.82

24. Dipeptide transport via ABC system (gly-pro-L) (rxn05538), EC 3.A.1.5.-
   H2O [cytosol] + ATP [cytosol] + gly-pro-L [extracellular] → ADP [cytosol] + Phosphate [cytosol] + H+ [cytosol] + gly-pro-L [cytosol]
   Genes: peg.79 and peg.80 and peg.81 and peg.82

25. Dipeptide transport via ABC system (cgly) (rxn05539), EC 3.6.3.23, 3.A.1.5.-
   H2O [cytosol] + ATP [cytosol] + Cys-Gly [extracellular] → ADP [cytosol] + Phosphate [cytosol] + H+ [cytosol] + Cys-Gly [cytosol]
   Genes: peg.79 and peg.80 and peg.81 and peg.82

26. Dipeptide transport via ABC system (ala-gln) (rxn05540), EC 3.6.3.23, 3.A.1.5.-
   H2O [cytosol] + ATP [cytosol] + Ala-Gln [extracellular] → ADP [cytosol] + Phosphate [cytosol] + H+ [cytosol] + Ala-Gln [cytosol]
   Genes: peg.79 and peg.80 and peg.81 and peg.82

27. Dipeptide transport via ABC system (ala-glu) (rxn05541), EC 3.A.1.5.-
   H2O [cytosol] + ATP [cytosol] + ala-L-glu-L [extracellular] → ADP [cytosol] + Phosphate [cytosol] + H+ [cytosol] + ala-L-glu-L [cytosol]
   Genes: peg.79 and peg.80 and peg.81 and peg.82

28. Dipeptide transport via ABC system (ala-gly) (rxn05542), EC 3.6.3.23, 3.A.1.5.-
   H2O [cytosol] + ATP [cytosol] + L-alanylglycine [extracellular] → ADP [cytosol] + Phosphate [cytosol] + H+ [cytosol] + L-alanylglycine [cytosol]
   Genes: peg.79 and peg.80 and peg.81 and peg.82

29. Dipeptide transport via ABC system (ala-his) (rxn05543), EC 3.6.3.23, 3.A.1.5.-
   H2O [cytosol] + ATP [cytosol] + Ala-His [extracellular] → ADP [cytosol] + Phosphate [cytosol] + H+ [cytosol] + Ala-His [cytosol]
   Genes: peg.79 and peg.80 and peg.81 and peg.82

30. Dipeptide transport via ABC system (ala-leu) (rxn05544), EC 3.6.3.23, 3.A.1.5.-
   H2O [cytosol] + ATP [cytosol] + Ala-Leu [extracellular] → ADP [cytosol] + Phosphate [cytosol] + H+ [cytosol] + Ala-Leu [cytosol]
   Genes: peg.79 and peg.80 and peg.81 and peg.82

31. Dipeptide transport via ABC system (ala-thr) (rxn05545), EC 3.A.1.5.-
   H2O [cytosol] + ATP [cytosol] + ala-L-Thr-L [extracellular] → ADP [cytosol] + Phosphate [cytosol] + H+ [cytosol] + ala-L-Thr-L [cytosol]
   Genes: peg.79 and peg.80 and peg.81 and peg.82

32. Dipeptide transport via ABC system (gly-asn) (rxn05546), EC 3.A.1.5.-
   H2O [cytosol] + ATP [cytosol] + gly-asn-L [extracellular] → ADP [cytosol] + Phosphate [cytosol] + H+ [cytosol] + gly-asn-L [cytosol]
   Genes: peg.79 and peg.80 and peg.81 and peg.82

33. Dipeptide transport via ABC system (gly-gln) (rxn05547), EC 3.6.3.23, 3.A.1.5.-
   H2O [cytosol] + ATP [cytosol] + Gly-Gln [extracellular] → ADP [cytosol] + Phosphate [cytosol] + H+ [cytosol] + Gly-Gln [cytosol]
   Genes: peg.79 and peg.80 and peg.81 and peg.82

34. iron (II) transport via ABC system (rxn05555)
   H2O [cytosol] + ATP [cytosol] + Fe2+ [extracellular] → ADP [cytosol] + Phosphate [cytosol] + H+ [cytosol] + Fe2+ [cytosol]
   Genes: unknown gene

35. Fe3+-ABC transport (rxn05195), EC 3.6.3.30, 7.2.2.e
   H2O [cytosol] + ATP [cytosol] + fe3 [extracellular] → ADP [cytosol] + Phosphate [cytosol] + H+ [cytosol] + fe3 [cytosol]
   Genes: unknown gene

36. FOLt (rxn05255)
   H+ [extracellular] + Folate [extracellular] ⇌ H+ [cytosol] + Folate [cytosol]
   Genes: unknown gene

37. D-fructose transport via PEP:Pyr PTS (rxn05560), EC 2.7.1.69
   Phosphoenolpyruvate [cytosol] + D-Fructose [extracellular] → Pyruvate [cytosol] + D-fructose-1-phosphate [cytosol]
   Genes: peg.443 and peg.64 and peg.41

38. D-Galactose ABC transport (rxn05162)
   H2O [cytosol] + ATP [cytosol] + Galactose [extracellular] → ADP [cytosol] + Phosphate [cytosol] + H+ [cytosol] + Galactose [cytosol]
   Genes: peg.121

39. D-glucosamine transport via PEP:Pyr PTS (rxn05569), EC 2.7.1.69
   Phosphoenolpyruvate [cytosol] + GLUM [extracellular] → Pyruvate [cytosol] + D-Glucosamine phosphate [cytosol]
   Genes: peg.41 and peg.443

40. Glucose-phosphotransferase (PTS) system (rxn05226), EC 2.7.1.69
   D-Glucose [extracellular] + Phosphoenolpyruvate [cytosol] → Pyruvate [cytosol] + D-glucose-6-phosphate [cytosol]
   Genes: peg.443 and peg.71 and peg.41

41. GLUt2 (rxn05297)
   L-Glutamate [extracellular] + H+ [extracellular] ⇌ L-Glutamate [cytosol] + H+ [cytosol]
   Genes: unknown gene

42. sn-Glycerol ABC transport (rxn05158), EC 3.6.3.20, 7.6.2.j
   H2O [cytosol] + ATP [cytosol] + Glycerol-3-phosphate [extracellular] → ADP [cytosol] + Phosphate [cytosol] + H+ [cytosol] + Glycerol-3-phosphate [cytosol]
   Genes: peg.190 and peg.191 and peg.192

43. Nucleoside transport (GTP) (rxn12663)
   GTP [extracellular] → GTP [cytosol]
   Genes: unknown gene

44. H2Ot5 (rxn05319)
   H2O [extracellular] ⇌ H2O [cytosol]
   Genes: none (spontaneous)

45. HISt2 (rxn05299)
   H+ [extracellular] + L-Histidine [extracellular] → H+ [cytosol] + L-Histidine [cytosol]
   Genes: unknown gene

46. Branched chain amino acid:H+ symporter (Isoleucine) (rxn05244)
   H+ [extracellular] + L-Isoleucine [extracellular] → H+ [cytosol] + L-Isoleucine [cytosol]
   Genes: unknown gene

47. potassium irreversible transport via proton symporter (rxn05595), EC 2.A.37.-.-
   H+ [extracellular] + K+ [extracellular] → H+ [cytosol] + K+ [cytosol]
   Genes: peg.333

48. Branched chain amino acid:H+ symporter (Leucine) (rxn05243)
   H+ [extracellular] + L-Leucine [extracellular] ⇌ H+ [cytosol] + L-Leucine [cytosol]
   Genes: unknown gene

49. L-lactate reversible transport via proton symport (rxn05602)
   H+ [extracellular] + L-Lactate [extracellular] ⇌ H+ [cytosol] + L-Lactate [cytosol]
   Genes: unknown gene

50. LYSt3r (rxn05305)
   L-Lysine [cytosol] + H+ [extracellular] → L-Lysine [extracellular] + H+ [cytosol]
   Genes: unknown gene

51. maltose transport via PEP:Pyr PTS (rxn05607)
   Phosphoenolpyruvate [cytosol] + Maltose [extracellular] → Pyruvate [cytosol] + maltose-6-phosphate [cytosol]
   Genes: peg.41 and peg.443

52. D-mannose transport via PEP:Pyr PTS (rxn05610), EC 2.7.1.69
   Phosphoenolpyruvate [cytosol] + D-Mannose [extracellular] → Pyruvate [cytosol] + D-mannose-6-phosphate [cytosol]
   Genes: peg.41 and peg.443

53. L-methionine reversible transport via proton symport (rxn09672)
   L-Methionine [extracellular] + H+ [extracellular] ⇌ L-Methionine [cytosol] + H+ [cytosol]
   Genes: unknown gene

54. magnesium transport via ABC system (rxn10571), EC 3.6.3.2, 7.2.2.m
   H2O [cytosol] + ATP [cytosol] + Mg [extracellular] → ADP [cytosol] + Phosphate [cytosol] + H+ [cytosol] + Mg [cytosol]
   Genes: unknown gene

55. Menaquinone transport (rxn12664)
   Menaquinone 7 [extracellular] → Menaquinone 7 [cytosol]
   Genes: unknown gene

56. NADH dehydrogenase (Menaquinone 7 & 2 protons) (rxn12665), EC 1.6.5.3
   NADH [cytosol] + 3 H+ [cytosol] + Menaquinone 7 [cytosol] → NAD [cytosol] + 2 H+ [extracellular] + mql7 [cytosol]
   Genes: peg.283

57. Manganese-ABC transport (rxn05149), EC 3.6.3.35, 3.A.1.15.-, 7.2.2.c
   H2O [cytosol] + ATP [cytosol] + Mn2+ [extracellular] → ADP [cytosol] + Phosphate [cytosol] + Mn2+ [cytosol] + H+ [cytosol]
   Genes: unknown gene

58. mannitol transport via PEP:Pyr PTS (rxn05617), EC 2.7.1.69
   Phosphoenolpyruvate [cytosol] + D-Mannitol [extracellular] → Pyruvate [cytosol] + D-mannitol-1-phosphate [cytosol]
   Genes: peg.41 and peg.443

59. NACUP (rxn05310)
   Niacin [extracellular] → Niacin [cytosol]
   Genes: unknown gene

60. Ammonia transport via diffusion (rxn05466)
   NH3 [extracellular] ⇌ NH3 [cytosol]
   Genes: none (spontaneous)

61. Nickel-ABC transport (rxn05174), EC 3.6.3.24, 7.2.2.i
   H2O [cytosol] + ATP [cytosol] + Ni2+ [extracellular] → ADP [cytosol] + Phosphate [cytosol] + H+ [cytosol] + Ni2+ [cytosol]
   Genes: peg.79 and peg.81

62. PHEt6 (rxn05306), EC 2.A.3.1.-
   L-Phenylalanine [extracellular] + H+ [extracellular] ⇌ L-Phenylalanine [cytosol] + H+ [cytosol]
   Genes: unknown gene

63. Orthophosphate-ABC transport (rxn05145), EC 3.6.3.27, 3.A.1.7.-, 7.3.2.1
   H2O [cytosol] + ATP [cytosol] + Phosphate [extracellular] → ADP [cytosol] + 2 Phosphate [cytosol] + H+ [cytosol]
   Genes: peg.426 and peg.427

64. propionate transport in/out via proton symport (rxn05634), EC 2.A.20.-.-
   H+ [extracellular] + Propionate [extracellular] ⇌ H+ [cytosol] + Propionate [cytosol]
   Genes: unknown gene

65. L-proline transport in via proton symport (rxn05638)
   H+ [extracellular] + L-Proline [extracellular] → H+ [cytosol] + L-Proline [cytosol]
   Genes: unknown gene

66. Putrescine-ABC transport (rxn05163), EC 3.6.3.31
   H2O [cytosol] + ATP [cytosol] + Putrescine [extracellular] → ADP [cytosol] + Phosphate [cytosol] + H+ [cytosol] + Putrescine [cytosol]
   Genes: peg.42 and peg.43 and peg.44

67. putrescine/ornithine antiporter (rxn10182)
   Ornithine [cytosol] + Putrescine [extracellular] ⇌ Ornithine [extracellular] + Putrescine [cytosol]
   Genes: peg.232

68. Putrescine transport in via proton symport (rxn05687)
   H+ [extracellular] + Putrescine [extracellular] ⇌ H+ [cytosol] + Putrescine [cytosol]
   Genes: peg.232 and peg.231

69. Pyridoxal transport (rxn12666)
   Pyridoxal [extracellular] → Pyridoxal [cytosol]
   Genes: unknown gene

70. D-Ribose ABC transport (rxn05160), EC 3.6.3.17
   H2O [cytosol] + ATP [cytosol] + D-Ribose [extracellular] → ADP [cytosol] + Phosphate [cytosol] + H+ [cytosol] + D-Ribose [cytosol]
   Genes: peg.121

71. riboflavin transport in/out via proton symport (rxn05645)
   H+ [extracellular] + Riboflavin [extracellular] → H+ [cytosol] + Riboflavin [cytosol]
   Genes: unknown gene

72. salicin transport via PEP:Pyr PTS (rxn05647)
   Phosphoenolpyruvate [cytosol] + Salicin [extracellular] → Pyruvate [cytosol] + Salicin-6P [cytosol]
   Genes: peg.41 and peg.443

73. SERt2 (rxn05307), EC 2.A.42.-.-
   L-Serine [extracellular] + H+ [extracellular] → L-Serine [cytosol] + H+ [cytosol]
   Genes: unknown gene

74. sulfate transport in via proton symport (rxn05651), EC 2.A.53.-.-
   Sulfate [extracellular] + H+ [extracellular] → Sulfate [cytosol] + H+ [cytosol]
   Genes: unknown gene

75. Spermidine-ABC transport (rxn05175), EC 3.6.3.31
   H2O [cytosol] + ATP [cytosol] + Spermidine [extracellular] → ADP [cytosol] + Phosphate [cytosol] + H+ [cytosol] + Spermidine [cytosol]
   Genes: peg.42 and peg.43 and peg.44

76. sucrose transport via PEP:Pyr PTS (rxn05655)
   Phosphoenolpyruvate [cytosol] + Sucrose [extracellular] → Pyruvate [cytosol] + 6-Phosphosucrose [cytosol]
   Genes: peg.41 and peg.443

77. Thiamine transport in via proton symport (rxn09657)
   H+ [extracellular] + Thiamin [extracellular] → H+ [cytosol] + Thiamin [cytosol]
   Genes: unknown gene

78. Thymidine ion-coupled transport (rxn05200)
   H+ [extracellular] + Thymidine [extracellular] → H+ [cytosol] + Thymidine [cytosol]
   Genes: unknown gene

79. trehalose transport via PEP:Pyr PTS (rxn02005), EC 2.7.1.69
   Phosphoenolpyruvate [cytosol] + TRHL [extracellular] → Pyruvate [cytosol] + Trehalose 6-phosphate [cytosol]
   Genes: peg.41 and peg.443

80. L-tryptophan transport in via proton symport (rxn05663), EC 2.A.3.1.-
   L-Tryptophan [extracellular] + H+ [extracellular] → L-Tryptophan [cytosol] + H+ [cytosol]
   Genes: unknown gene

81. TYRt6 (rxn05301), EC 2.A.3.1.-
   H+ [extracellular] + L-Tyrosine [extracellular] ⇌ H+ [cytosol] + L-Tyrosine [cytosol]
   Genes: unknown gene

82. Uracil ion-coupled transport (rxn05197), EC 2.A.40.-.-
   H+ [extracellular] + Uracil [extracellular] → H+ [cytosol] + Uracil [cytosol]
   Genes: unknown gene

83. L-valine transport in via proton symport (rxn05669)
   H+ [extracellular] + L-Valine [extracellular] → H+ [cytosol] + L-Valine [cytosol]
   Genes: unknown gene

84. ZN2t4 (rxn05315)
   Zn2+ [cytosol] + H+ [extracellular] + K+ [extracellular] → Zn2+ [extracellular] + H+ [cytosol] + K+ [cytosol]
   Genes: unknown gene

Genes: peg.41, peg.443, peg.73, peg.182, peg.183, peg.184, peg.79, peg.80, peg.81, peg.82, peg.64, peg.121, peg.71, peg.190, peg.191, peg.192, peg.333, peg.283, peg.426, peg.427, peg.42, peg.43, peg.44, peg.232, peg.231